One subsystem of Andres (Talon-Jost/SynCom), a genome-scale metabolic model of an organism or community that the file does not name: 46 reactions and 37 genes.

- NAD + Ethanol <-> H+ + NADH + Acetaldehyde in the cytosol. Ethanol:NAD+ oxidoreductase (EC 1.1.1.1), encoded by gnl_DSMZ_unitig_0_quiver_consensus_1353390_1354496. KEGG R00754; MetaNetX MNXR95725.
- H2O + NAD + Acetaldehyde -> 2 H+ + NADH + Acetate in the cytosol. Acetaldehyde:NAD+ oxidoreductase (EC 1.2.1.5), encoded by gnl_DSMZ_unitig_0_quiver_consensus_1266793_1265372 or gnl_DSMZ_unitig_0_quiver_consensus_1271596_1270181 or gnl_DSMZ_unitig_0_quiver_consensus_2336076_2337554 or gnl_DSMZ_unitig_0_quiver_consensus_240730_242166 or gnl_DSMZ_unitig_0_quiver_consensus_2675802_2677316 or gnl_DSMZ_unitig_0_quiver_consensus_3129301_3130752 or gnl_DSMZ_unitig_0_quiver_consensus_3474489_3475952 or gnl_DSMZ_unitig_0_quiver_consensus_3929091_3930542 or gnl_DSMZ_unitig_0_quiver_consensus_398703_397282 or gnl_DSMZ_unitig_0_quiver_consensus_4062040_4060589 or gnl_DSMZ_unitig_0_quiver_consensus_4098407_4096932 or gnl_DSMZ_unitig_0_quiver_consensus_4192410_4190968 or gnl_DSMZ_unitig_0_quiver_consensus_4339104_4340543 or gnl_DSMZ_unitig_0_quiver_consensus_5575875_5574460 or gnl_DSMZ_unitig_0_quiver_consensus_5932850_5931411 or gnl_DSMZ_unitig_0_quiver_consensus_6231957_6233459 or gnl_DSMZ_unitig_0_quiver_consensus_6529508_6530965 or gnl_DSMZ_unitig_0_quiver_consensus_6630116_6631471 or gnl_DSMZ_unitig_0_quiver_consensus_6859512_6858040. KEGG R00710; MetaNetX MNXR95749.
- H2O + NADP + Acetaldehyde -> 2 H+ + NADPH + Acetate in the cytosol. Acetaldehyde:NADP+ oxidoreductase (EC 1.2.1.5), encoded by gnl_DSMZ_unitig_0_quiver_consensus_1266793_1265372 or gnl_DSMZ_unitig_0_quiver_consensus_1271596_1270181 or gnl_DSMZ_unitig_0_quiver_consensus_2336076_2337554 or gnl_DSMZ_unitig_0_quiver_consensus_240754_242169 or gnl_DSMZ_unitig_0_quiver_consensus_2675802_2677316 or gnl_DSMZ_unitig_0_quiver_consensus_3129301_3130752 or gnl_DSMZ_unitig_0_quiver_consensus_3474489_3475952 or gnl_DSMZ_unitig_0_quiver_consensus_3808007_3809530 or gnl_DSMZ_unitig_0_quiver_consensus_3929091_3930542 or gnl_DSMZ_unitig_0_quiver_consensus_398703_397282 or gnl_DSMZ_unitig_0_quiver_consensus_4062040_4060589 or gnl_DSMZ_unitig_0_quiver_consensus_4098407_4096932 or gnl_DSMZ_unitig_0_quiver_consensus_4192410_4190968 or gnl_DSMZ_unitig_0_quiver_consensus_4339104_4340543 or gnl_DSMZ_unitig_0_quiver_consensus_5575875_5574460 or gnl_DSMZ_unitig_0_quiver_consensus_5932850_5931411 or gnl_DSMZ_unitig_0_quiver_consensus_6231957_6233459 or gnl_DSMZ_unitig_0_quiver_consensus_6529508_6530965 or gnl_DSMZ_unitig_0_quiver_consensus_6859512_6858040. KEGG R00711; MetaNetX MNXR95750.
- 2 H+ + NADH + beta-Alanine <-> H2O + NAD + 3-Aminopropanal in the cytosol. 3-aminopropanal:NAD+ oxidoreductase (EC 1.2.1.19, 1.5.1.35), encoded by gnl_DSMZ_unitig_0_quiver_consensus_1266793_1265372 or gnl_DSMZ_unitig_0_quiver_consensus_1271596_1270181 or gnl_DSMZ_unitig_0_quiver_consensus_2336076_2337554 or gnl_DSMZ_unitig_0_quiver_consensus_240730_242166 or gnl_DSMZ_unitig_0_quiver_consensus_2675802_2677316 or gnl_DSMZ_unitig_0_quiver_consensus_3129301_3130752 or gnl_DSMZ_unitig_0_quiver_consensus_3474489_3475952 or gnl_DSMZ_unitig_0_quiver_consensus_3929091_3930542 or gnl_DSMZ_unitig_0_quiver_consensus_398703_397282 or gnl_DSMZ_unitig_0_quiver_consensus_4062040_4060589 or gnl_DSMZ_unitig_0_quiver_consensus_4098407_4096932 or gnl_DSMZ_unitig_0_quiver_consensus_4192410_4190968 or gnl_DSMZ_unitig_0_quiver_consensus_4339104_4340543 or gnl_DSMZ_unitig_0_quiver_consensus_5575875_5574460 or gnl_DSMZ_unitig_0_quiver_consensus_5932850_5931411 or gnl_DSMZ_unitig_0_quiver_consensus_6231957_6233459 or gnl_DSMZ_unitig_0_quiver_consensus_6529508_6530965 or gnl_DSMZ_unitig_0_quiver_consensus_6630116_6631471 or gnl_DSMZ_unitig_0_quiver_consensus_6859512_6858040. KEGG R00904; MetaNetX MNXR95748.
- NAD + Glycerol <-> H+ + NADH + D-Glyceraldehyde in the cytosol. Glycerol:NAD+ oxidoreductase (EC 1.1.1.21, 1.1.1.139), encoded by gnl_DSMZ_unitig_0_quiver_consensus_1353390_1354496 or gnl_DSMZ_unitig_0_quiver_consensus_3168040_3167264. KEGG R01036; MetaNetX MNXR95709.
- NAD + Retinol <-> H+ + NADH + Retinal in the cytosol. Retinol:NAD+ oxidoreductase (EC 1.1.1.105), encoded by gnl_DSMZ_unitig_0_quiver_consensus_1353390_1354496 or gnl_DSMZ_unitig_0_quiver_consensus_3530375_3531217 or gnl_DSMZ_unitig_0_quiver_consensus_3532448_3533281. KEGG R02124; MetaNetX MNXR103439.
- H+ + NADH + Propanal <-> NAD + Optal in the cytosol. Propane-1,3-diol:NAD+ 1-oxidoreductase (EC 1.1.1.202), encoded by gnl_DSMZ_unitig_0_quiver_consensus_1269970_1268834 or gnl_DSMZ_unitig_0_quiver_consensus_1353390_1354496 or gnl_DSMZ_unitig_0_quiver_consensus_1581801_1582934 or gnl_DSMZ_unitig_0_quiver_consensus_2678743_2679873 or gnl_DSMZ_unitig_0_quiver_consensus_3471936_3473072 or gnl_DSMZ_unitig_0_quiver_consensus_6373296_6372193. KEGG R02377; MetaNetX MNXR95727.
- NAD + 2-phenylethanol <-> H+ + NADH + alpha-Tolualdehyde in the cytosol. Phenylethylalcohol:NAD+ oxidoreductase (EC 1.1.1.1), encoded by gnl_DSMZ_unitig_0_quiver_consensus_1353390_1354496. KEGG R02611; MetaNetX MNXR95722.
- H2O + NAD + alpha-Tolualdehyde <-> H+ + NADH + PACT in the cytosol. Phenylacetaldehyde:NAD+ oxidoreductase (EC 1.2.1.5), encoded by gnl_DSMZ_unitig_0_quiver_consensus_1266793_1265372 or gnl_DSMZ_unitig_0_quiver_consensus_1271596_1270181 or gnl_DSMZ_unitig_0_quiver_consensus_2336076_2337554 or gnl_DSMZ_unitig_0_quiver_consensus_240730_242166 or gnl_DSMZ_unitig_0_quiver_consensus_2675802_2677316 or gnl_DSMZ_unitig_0_quiver_consensus_3129274_3130752 or gnl_DSMZ_unitig_0_quiver_consensus_3474537_3475964 or gnl_DSMZ_unitig_0_quiver_consensus_3929091_3930542 or gnl_DSMZ_unitig_0_quiver_consensus_398703_397282 or gnl_DSMZ_unitig_0_quiver_consensus_4062040_4060589 or gnl_DSMZ_unitig_0_quiver_consensus_4098407_4096932 or gnl_DSMZ_unitig_0_quiver_consensus_4192410_4190968 or gnl_DSMZ_unitig_0_quiver_consensus_4339104_4340543 or gnl_DSMZ_unitig_0_quiver_consensus_5575875_5574460 or gnl_DSMZ_unitig_0_quiver_consensus_5932850_5931411 or gnl_DSMZ_unitig_0_quiver_consensus_6231957_6233459 or gnl_DSMZ_unitig_0_quiver_consensus_6529508_6530965 or gnl_DSMZ_unitig_0_quiver_consensus_6859512_6858040 or gnl_DSMZ_unitig_0_quiver_consensus_819159_820610. KEGG R02536; MetaNetX MNXR95743.
- H2O + NADP + alpha-Tolualdehyde <-> H+ + NADPH + PACT in the cytosol. Aldehyde:NADP+ oxidoreductase (EC 1.2.1.5), encoded by gnl_DSMZ_unitig_0_quiver_consensus_1266793_1265372 or gnl_DSMZ_unitig_0_quiver_consensus_1271596_1270181 or gnl_DSMZ_unitig_0_quiver_consensus_2336076_2337554 or gnl_DSMZ_unitig_0_quiver_consensus_240754_242169 or gnl_DSMZ_unitig_0_quiver_consensus_2675802_2677316 or gnl_DSMZ_unitig_0_quiver_consensus_3129301_3130752 or gnl_DSMZ_unitig_0_quiver_consensus_3474489_3475952 or gnl_DSMZ_unitig_0_quiver_consensus_3929091_3930542 or gnl_DSMZ_unitig_0_quiver_consensus_398703_397282 or gnl_DSMZ_unitig_0_quiver_consensus_4062040_4060589 or gnl_DSMZ_unitig_0_quiver_consensus_4098407_4096932 or gnl_DSMZ_unitig_0_quiver_consensus_4192410_4190968 or gnl_DSMZ_unitig_0_quiver_consensus_4339104_4340543 or gnl_DSMZ_unitig_0_quiver_consensus_5575875_5574460 or gnl_DSMZ_unitig_0_quiver_consensus_5932850_5931411 or gnl_DSMZ_unitig_0_quiver_consensus_6231957_6233459 or gnl_DSMZ_unitig_0_quiver_consensus_6529508_6530965 or gnl_DSMZ_unitig_0_quiver_consensus_6859512_6858040. KEGG R02537; MetaNetX MNXR95742.
- H2O + NAD + Protocatechuatealdehyde <-> 2 H+ + NADH + Homoprotocatechuate in the cytosol. 3,4-Dihydroxyphenylacetaldehyde:NAD+ oxidoreductase (EC 1.2.1.5), encoded by gnl_DSMZ_unitig_0_quiver_consensus_1266850_1265372 or gnl_DSMZ_unitig_0_quiver_consensus_1271596_1270181 or gnl_DSMZ_unitig_0_quiver_consensus_2336076_2337554 or gnl_DSMZ_unitig_0_quiver_consensus_240730_242166 or gnl_DSMZ_unitig_0_quiver_consensus_2675802_2677316 or gnl_DSMZ_unitig_0_quiver_consensus_3129301_3130752 or gnl_DSMZ_unitig_0_quiver_consensus_3474489_3475952 or gnl_DSMZ_unitig_0_quiver_consensus_3929091_3930542 or gnl_DSMZ_unitig_0_quiver_consensus_398703_397282 or gnl_DSMZ_unitig_0_quiver_consensus_4062040_4060589 or gnl_DSMZ_unitig_0_quiver_consensus_4098407_4096932 or gnl_DSMZ_unitig_0_quiver_consensus_4192410_4190962 or gnl_DSMZ_unitig_0_quiver_consensus_4339104_4340543 or gnl_DSMZ_unitig_0_quiver_consensus_5575875_5574460 or gnl_DSMZ_unitig_0_quiver_consensus_5932829_5931387 or gnl_DSMZ_unitig_0_quiver_consensus_6231957_6233459 or gnl_DSMZ_unitig_0_quiver_consensus_6529499_6530944 or gnl_DSMZ_unitig_0_quiver_consensus_6630116_6631471 or gnl_DSMZ_unitig_0_quiver_consensus_6859512_6858040. KEGG R03300; MetaNetX MNXR94831.
- H2O + NADP + Protocatechuatealdehyde <-> 2 H+ + NADPH + Homoprotocatechuate in the cytosol. 3,4-Dihydroxyphenylacetaldehyde:NADP+ oxidoreductase (EC 1.2.1.5), encoded by gnl_DSMZ_unitig_0_quiver_consensus_1266793_1265372 or gnl_DSMZ_unitig_0_quiver_consensus_1271596_1270181 or gnl_DSMZ_unitig_0_quiver_consensus_2336076_2337554 or gnl_DSMZ_unitig_0_quiver_consensus_240754_242169 or gnl_DSMZ_unitig_0_quiver_consensus_2675802_2677316 or gnl_DSMZ_unitig_0_quiver_consensus_3129301_3130752 or gnl_DSMZ_unitig_0_quiver_consensus_3474489_3475952 or gnl_DSMZ_unitig_0_quiver_consensus_3929091_3930542 or gnl_DSMZ_unitig_0_quiver_consensus_398703_397282 or gnl_DSMZ_unitig_0_quiver_consensus_4062040_4060589 or gnl_DSMZ_unitig_0_quiver_consensus_4098407_4096932 or gnl_DSMZ_unitig_0_quiver_consensus_4192410_4190968 or gnl_DSMZ_unitig_0_quiver_consensus_4339104_4340543 or gnl_DSMZ_unitig_0_quiver_consensus_5575875_5574460 or gnl_DSMZ_unitig_0_quiver_consensus_5932850_5931411 or gnl_DSMZ_unitig_0_quiver_consensus_6231957_6233459 or gnl_DSMZ_unitig_0_quiver_consensus_6529508_6530965 or gnl_DSMZ_unitig_0_quiver_consensus_6859512_6858040. KEGG R03302; MetaNetX MNXR94839.
- NAD + Tyrosol <-> H+ + NADH + 4-Hydroxyphenylacetaldehyde in the cytosol. 4-Hydroxyphenylethanol:NAD+ oxidoreductase (EC 1.1.1.1), encoded by gnl_DSMZ_unitig_0_quiver_consensus_1353390_1354496. KEGG R04304; MetaNetX MNXR108795.
- H2O + NAD + 4-Hydroxyphenylacetaldehyde <-> 2 H+ + NADH + 4-Hydroxyphenylacetate in the cytosol. 4-Hydroxyphenylacetaldehyde:NAD+ oxidoreductase (EC 1.2.1.5), encoded by gnl_DSMZ_unitig_0_quiver_consensus_1266793_1265372 or gnl_DSMZ_unitig_0_quiver_consensus_1271596_1270181 or gnl_DSMZ_unitig_0_quiver_consensus_2336076_2337554 or gnl_DSMZ_unitig_0_quiver_consensus_240754_242169 or gnl_DSMZ_unitig_0_quiver_consensus_2675802_2677316 or gnl_DSMZ_unitig_0_quiver_consensus_3129274_3130752 or gnl_DSMZ_unitig_0_quiver_consensus_3474489_3475952 or gnl_DSMZ_unitig_0_quiver_consensus_3929091_3930542 or gnl_DSMZ_unitig_0_quiver_consensus_398703_397282 or gnl_DSMZ_unitig_0_quiver_consensus_4062040_4060589 or gnl_DSMZ_unitig_0_quiver_consensus_4098407_4096932 or gnl_DSMZ_unitig_0_quiver_consensus_4192410_4190968 or gnl_DSMZ_unitig_0_quiver_consensus_4339104_4340543 or gnl_DSMZ_unitig_0_quiver_consensus_5575875_5574460 or gnl_DSMZ_unitig_0_quiver_consensus_5932829_5931387 or gnl_DSMZ_unitig_0_quiver_consensus_6231957_6233459 or gnl_DSMZ_unitig_0_quiver_consensus_6529499_6530944 or gnl_DSMZ_unitig_0_quiver_consensus_6859512_6858040. MetaNetX MNXR95004.
- H2O + NADP + 4-Hydroxyphenylacetaldehyde <-> 2 H+ + NADPH + 4-Hydroxyphenylacetate in the cytosol. 4-Hydroxyphenylacetaldehyde:NADP+ oxidoreductase (EC 1.2.1.5), encoded by gnl_DSMZ_unitig_0_quiver_consensus_1266793_1265372 or gnl_DSMZ_unitig_0_quiver_consensus_1271596_1270181 or gnl_DSMZ_unitig_0_quiver_consensus_2336076_2337554 or gnl_DSMZ_unitig_0_quiver_consensus_240754_242169 or gnl_DSMZ_unitig_0_quiver_consensus_2675802_2677316 or gnl_DSMZ_unitig_0_quiver_consensus_3129301_3130752 or gnl_DSMZ_unitig_0_quiver_consensus_3474489_3475952 or gnl_DSMZ_unitig_0_quiver_consensus_3929091_3930542 or gnl_DSMZ_unitig_0_quiver_consensus_398703_397282 or gnl_DSMZ_unitig_0_quiver_consensus_4062040_4060589 or gnl_DSMZ_unitig_0_quiver_consensus_4098407_4096932 or gnl_DSMZ_unitig_0_quiver_consensus_4192410_4190968 or gnl_DSMZ_unitig_0_quiver_consensus_4339104_4340543 or gnl_DSMZ_unitig_0_quiver_consensus_5575875_5574460 or gnl_DSMZ_unitig_0_quiver_consensus_5932850_5931411 or gnl_DSMZ_unitig_0_quiver_consensus_6231957_6233459 or gnl_DSMZ_unitig_0_quiver_consensus_6529508_6530965 or gnl_DSMZ_unitig_0_quiver_consensus_6859512_6858040. MetaNetX MNXR95016.
- NAD + 5beta-Cholestane-3alpha,7alpha,26-triol <-> H+ + NADH + 3alpha,7alpha-Dihydroxy-5beta-cholestan-26-al in the cytosol. rxn03282 (EC 1.1.1.1), encoded by gnl_DSMZ_unitig_0_quiver_consensus_1353390_1354496. KEGG R04805; MetaNetX MNXR109129.
- NAD + 3,4-Dihydroxyphenylethyleneglycol <-> H+ + NADH + 3,4-Dihydroxymandelaldehyde in the cytosol. 3,4-Dihydroxyphenylethyleneglycol:NAD+ oxidoreductase (EC 1.1.1.1), encoded by gnl_DSMZ_unitig_0_quiver_consensus_1353390_1354496. KEGG R04880; MetaNetX MNXR94833.
- H2O + NAD + 3,4-Dihydroxymandelaldehyde <-> 2 H+ + NADH + Dihydroxymandelic acid in the cytosol. 3,4-Dihydroxymandelaldehyde:NAD+ oxidoreductase (EC 1.2.1.5), encoded by gnl_DSMZ_unitig_0_quiver_consensus_1266793_1265372 or gnl_DSMZ_unitig_0_quiver_consensus_1271596_1270181 or gnl_DSMZ_unitig_0_quiver_consensus_2336076_2337554 or gnl_DSMZ_unitig_0_quiver_consensus_240730_242166 or gnl_DSMZ_unitig_0_quiver_consensus_2675802_2677316 or gnl_DSMZ_unitig_0_quiver_consensus_3129301_3130752 or gnl_DSMZ_unitig_0_quiver_consensus_3474489_3475952 or gnl_DSMZ_unitig_0_quiver_consensus_3929091_3930542 or gnl_DSMZ_unitig_0_quiver_consensus_398703_397282 or gnl_DSMZ_unitig_0_quiver_consensus_4062040_4060589 or gnl_DSMZ_unitig_0_quiver_consensus_4098407_4096932 or gnl_DSMZ_unitig_0_quiver_consensus_4192410_4190968 or gnl_DSMZ_unitig_0_quiver_consensus_4339104_4340543 or gnl_DSMZ_unitig_0_quiver_consensus_5575875_5574460 or gnl_DSMZ_unitig_0_quiver_consensus_5932850_5931411 or gnl_DSMZ_unitig_0_quiver_consensus_6231957_6233459 or gnl_DSMZ_unitig_0_quiver_consensus_6529508_6530965 or gnl_DSMZ_unitig_0_quiver_consensus_6630116_6631471 or gnl_DSMZ_unitig_0_quiver_consensus_6859512_6858040. KEGG R04882; MetaNetX MNXR109188.
- H2O + NADP + 3,4-Dihydroxymandelaldehyde <-> 2 H+ + NADPH + Dihydroxymandelic acid in the cytosol. 3,4-Dihydroxymandelaldehyde:NADP+ oxidoreductase (EC 1.2.1.5), encoded by gnl_DSMZ_unitig_0_quiver_consensus_1266793_1265372 or gnl_DSMZ_unitig_0_quiver_consensus_1271596_1270181 or gnl_DSMZ_unitig_0_quiver_consensus_2336076_2337554 or gnl_DSMZ_unitig_0_quiver_consensus_240754_242169 or gnl_DSMZ_unitig_0_quiver_consensus_2675802_2677316 or gnl_DSMZ_unitig_0_quiver_consensus_3129301_3130752 or gnl_DSMZ_unitig_0_quiver_consensus_3474489_3475952 or gnl_DSMZ_unitig_0_quiver_consensus_3929091_3930542 or gnl_DSMZ_unitig_0_quiver_consensus_398703_397282 or gnl_DSMZ_unitig_0_quiver_consensus_4062040_4060589 or gnl_DSMZ_unitig_0_quiver_consensus_4098407_4096932 or gnl_DSMZ_unitig_0_quiver_consensus_4192410_4190968 or gnl_DSMZ_unitig_0_quiver_consensus_4339104_4340543 or gnl_DSMZ_unitig_0_quiver_consensus_5575875_5574460 or gnl_DSMZ_unitig_0_quiver_consensus_5932850_5931411 or gnl_DSMZ_unitig_0_quiver_consensus_6231957_6233459 or gnl_DSMZ_unitig_0_quiver_consensus_6529508_6530965 or gnl_DSMZ_unitig_0_quiver_consensus_6859512_6858040. KEGG R04883; MetaNetX MNXR109189.
- H2O + NAD + 3-Methoxy-4-hydroxyphenylacetaldehyde <-> 2 H+ + NADH + Homovanillate in the cytosol. 3-Methoxy-4-hydroxyphenylacetaldehyde:NAD+ oxidoreductase (EC 1.2.1.5), encoded by gnl_DSMZ_unitig_0_quiver_consensus_1266793_1265372 or gnl_DSMZ_unitig_0_quiver_consensus_1271596_1270181 or gnl_DSMZ_unitig_0_quiver_consensus_2336076_2337554 or gnl_DSMZ_unitig_0_quiver_consensus_240754_242169 or gnl_DSMZ_unitig_0_quiver_consensus_2675802_2677316 or gnl_DSMZ_unitig_0_quiver_consensus_3129301_3130752 or gnl_DSMZ_unitig_0_quiver_consensus_3474489_3475952 or gnl_DSMZ_unitig_0_quiver_consensus_3929091_3930542 or gnl_DSMZ_unitig_0_quiver_consensus_398703_397282 or gnl_DSMZ_unitig_0_quiver_consensus_4062040_4060589 or gnl_DSMZ_unitig_0_quiver_consensus_4098407_4096932 or gnl_DSMZ_unitig_0_quiver_consensus_4192410_4190968 or gnl_DSMZ_unitig_0_quiver_consensus_4339104_4340543 or gnl_DSMZ_unitig_0_quiver_consensus_5575875_5574460 or gnl_DSMZ_unitig_0_quiver_consensus_5932850_5931411 or gnl_DSMZ_unitig_0_quiver_consensus_6231957_6233459 or gnl_DSMZ_unitig_0_quiver_consensus_6529508_6530965 or gnl_DSMZ_unitig_0_quiver_consensus_6859512_6858040. KEGG R04888; MetaNetX MNXR109194.
- H2O + NADP + 3-Methoxy-4-hydroxyphenylacetaldehyde <-> 2 H+ + NADPH + Homovanillate in the cytosol. 3-Methoxy-4-hydroxyphenylacetaldehyde:NADP+ oxidoreductase (EC 1.2.1.5), encoded by gnl_DSMZ_unitig_0_quiver_consensus_1266793_1265372 or gnl_DSMZ_unitig_0_quiver_consensus_1271596_1270181 or gnl_DSMZ_unitig_0_quiver_consensus_2336076_2337554 or gnl_DSMZ_unitig_0_quiver_consensus_240754_242169 or gnl_DSMZ_unitig_0_quiver_consensus_2675802_2677316 or gnl_DSMZ_unitig_0_quiver_consensus_3129301_3130752 or gnl_DSMZ_unitig_0_quiver_consensus_3474489_3475952 or gnl_DSMZ_unitig_0_quiver_consensus_3929091_3930542 or gnl_DSMZ_unitig_0_quiver_consensus_398703_397282 or gnl_DSMZ_unitig_0_quiver_consensus_4062040_4060589 or gnl_DSMZ_unitig_0_quiver_consensus_4098407_4096932 or gnl_DSMZ_unitig_0_quiver_consensus_4192410_4190968 or gnl_DSMZ_unitig_0_quiver_consensus_4339104_4340543 or gnl_DSMZ_unitig_0_quiver_consensus_5575875_5574460 or gnl_DSMZ_unitig_0_quiver_consensus_5932850_5931411 or gnl_DSMZ_unitig_0_quiver_consensus_6231957_6233459 or gnl_DSMZ_unitig_0_quiver_consensus_6529508_6530965 or gnl_DSMZ_unitig_0_quiver_consensus_6859512_6858040. KEGG R04889; MetaNetX MNXR109195.
- H2O + NAD + 3-Methoxy-4-hydroxyphenylglycolaldehyde <-> 2 H+ + NADH + Vanillylmandelic acid in the cytosol. 3-Methoxy-4-hydroxyphenylglycolaldehyde:NAD+ oxidoreductase (EC 1.2.1.5), encoded by gnl_DSMZ_unitig_0_quiver_consensus_1266793_1265372 or gnl_DSMZ_unitig_0_quiver_consensus_1271596_1270181 or gnl_DSMZ_unitig_0_quiver_consensus_2336076_2337554 or gnl_DSMZ_unitig_0_quiver_consensus_240730_242166 or gnl_DSMZ_unitig_0_quiver_consensus_2675802_2677316 or gnl_DSMZ_unitig_0_quiver_consensus_3129301_3130752 or gnl_DSMZ_unitig_0_quiver_consensus_3474489_3475952 or gnl_DSMZ_unitig_0_quiver_consensus_3929091_3930542 or gnl_DSMZ_unitig_0_quiver_consensus_398703_397282 or gnl_DSMZ_unitig_0_quiver_consensus_4062040_4060589 or gnl_DSMZ_unitig_0_quiver_consensus_4098407_4096932 or gnl_DSMZ_unitig_0_quiver_consensus_4192410_4190968 or gnl_DSMZ_unitig_0_quiver_consensus_4339104_4340543 or gnl_DSMZ_unitig_0_quiver_consensus_5575875_5574460 or gnl_DSMZ_unitig_0_quiver_consensus_5932850_5931411 or gnl_DSMZ_unitig_0_quiver_consensus_6231957_6233459 or gnl_DSMZ_unitig_0_quiver_consensus_6529508_6530965 or gnl_DSMZ_unitig_0_quiver_consensus_6630116_6631471 or gnl_DSMZ_unitig_0_quiver_consensus_6859512_6858040. KEGG R04891; MetaNetX MNXR109196.
- H2O + NADP + 3-Methoxy-4-hydroxyphenylglycolaldehyde <-> 2 H+ + NADPH + Vanillylmandelic acid in the cytosol. 3-Methoxy-4-hydroxyphenylglycolaldehyde:NADP+ oxidoreductase (EC 1.2.1.5), encoded by gnl_DSMZ_unitig_0_quiver_consensus_1266793_1265372 or gnl_DSMZ_unitig_0_quiver_consensus_1271596_1270181 or gnl_DSMZ_unitig_0_quiver_consensus_2336076_2337554 or gnl_DSMZ_unitig_0_quiver_consensus_240754_242169 or gnl_DSMZ_unitig_0_quiver_consensus_2675802_2677316 or gnl_DSMZ_unitig_0_quiver_consensus_3129301_3130752 or gnl_DSMZ_unitig_0_quiver_consensus_3474489_3475952 or gnl_DSMZ_unitig_0_quiver_consensus_3929091_3930542 or gnl_DSMZ_unitig_0_quiver_consensus_398703_397282 or gnl_DSMZ_unitig_0_quiver_consensus_4062040_4060589 or gnl_DSMZ_unitig_0_quiver_consensus_4098407_4096932 or gnl_DSMZ_unitig_0_quiver_consensus_4192410_4190968 or gnl_DSMZ_unitig_0_quiver_consensus_4339104_4340543 or gnl_DSMZ_unitig_0_quiver_consensus_5575875_5574460 or gnl_DSMZ_unitig_0_quiver_consensus_5932850_5931411 or gnl_DSMZ_unitig_0_quiver_consensus_6231957_6233459 or gnl_DSMZ_unitig_0_quiver_consensus_6529508_6530965 or gnl_DSMZ_unitig_0_quiver_consensus_6859512_6858040. KEGG R04892; MetaNetX MNXR109197.
- H2O + NAD + Methylimidazoleacetaldehyde <-> 2 H+ + NADH + Methylimidazoleacetate in the cytosol. 3-Methylimidazole acetaldehyde:NAD+ oxidoreductase (EC 1.2.1.5), encoded by gnl_DSMZ_unitig_0_quiver_consensus_1266793_1265372 or gnl_DSMZ_unitig_0_quiver_consensus_1271596_1270181 or gnl_DSMZ_unitig_0_quiver_consensus_2336076_2337554 or gnl_DSMZ_unitig_0_quiver_consensus_240754_242169 or gnl_DSMZ_unitig_0_quiver_consensus_2675802_2677316 or gnl_DSMZ_unitig_0_quiver_consensus_3129301_3130752 or gnl_DSMZ_unitig_0_quiver_consensus_3474489_3475952 or gnl_DSMZ_unitig_0_quiver_consensus_3929091_3930542 or gnl_DSMZ_unitig_0_quiver_consensus_398703_397282 or gnl_DSMZ_unitig_0_quiver_consensus_4062040_4060589 or gnl_DSMZ_unitig_0_quiver_consensus_4098407_4096932 or gnl_DSMZ_unitig_0_quiver_consensus_4192410_4190968 or gnl_DSMZ_unitig_0_quiver_consensus_4339104_4340543 or gnl_DSMZ_unitig_0_quiver_consensus_5575875_5574460 or gnl_DSMZ_unitig_0_quiver_consensus_5932850_5931411 or gnl_DSMZ_unitig_0_quiver_consensus_6231957_6233459 or gnl_DSMZ_unitig_0_quiver_consensus_6529508_6530965 or gnl_DSMZ_unitig_0_quiver_consensus_6859512_6858040. KEGG R04996; MetaNetX MNXR109276.
- NAD + Isoamyl alcohol <-> H+ + NADH + 3-Methylbutanal in the cytosol. 3-Methylbutanol:NAD(P) oxidoreductase (EC 1.1.1.1), encoded by gnl_DSMZ_unitig_0_quiver_consensus_1353390_1354496. MetaNetX MNXR95720.
- NAD + 1-Naphthalenemethanol <-> H+ + NADH + 1-Naphthaldehyde in the cytosol. 1-hydroxymethylnaphthalene:NAD+ oxidoreductase (EC 1.1.1.1), encoded by gnl_DSMZ_unitig_0_quiver_consensus_1353390_1354496. KEGG R06917; MetaNetX MNXR110642.
- NAD + (2-Naphthyl)methanol <-> H+ + NADH + 2-Naphthaldehyde in the cytosol. (2-naphthyl)methanol:NAD+ oxidoreductase (EC 1.1.1.1), encoded by gnl_DSMZ_unitig_0_quiver_consensus_1353390_1354496. KEGG R06927; MetaNetX MNXR110652.
- NAD + Chloral hydrate -> 2 H+ + NADH + Trichloroacetate in the cytosol. Chloral:NAD(P)+ oxidoreductase (EC 1.2.1.5), encoded by gnl_DSMZ_unitig_0_quiver_consensus_1266793_1265372 or gnl_DSMZ_unitig_0_quiver_consensus_1271596_1270181 or gnl_DSMZ_unitig_0_quiver_consensus_2336076_2337554 or gnl_DSMZ_unitig_0_quiver_consensus_240754_242169 or gnl_DSMZ_unitig_0_quiver_consensus_2675802_2677316 or gnl_DSMZ_unitig_0_quiver_consensus_3129301_3130752 or gnl_DSMZ_unitig_0_quiver_consensus_3474489_3475952 or gnl_DSMZ_unitig_0_quiver_consensus_3929091_3930542 or gnl_DSMZ_unitig_0_quiver_consensus_398703_397282 or gnl_DSMZ_unitig_0_quiver_consensus_4062040_4060589 or gnl_DSMZ_unitig_0_quiver_consensus_4098407_4096932 or gnl_DSMZ_unitig_0_quiver_consensus_4192410_4190968 or gnl_DSMZ_unitig_0_quiver_consensus_4339104_4340543 or gnl_DSMZ_unitig_0_quiver_consensus_5575875_5574460 or gnl_DSMZ_unitig_0_quiver_consensus_5932850_5931411 or gnl_DSMZ_unitig_0_quiver_consensus_6231957_6233459 or gnl_DSMZ_unitig_0_quiver_consensus_6529508_6530965 or gnl_DSMZ_unitig_0_quiver_consensus_6859512_6858040. KEGG R07104; MetaNetX MNXR110812.
- H+ + NADH + Chloral hydrate -> H2O + NAD + Trichloroethanol in the cytosol. Trichloroethanol:NAD+ oxidoreductase (EC 1.1.1.1), encoded by gnl_DSMZ_unitig_0_quiver_consensus_1353390_1354496. KEGG R07105; MetaNetX MNXR110813.
- H2O + NAD + Butanal -> 2 H+ + NADH + Butyrate in the cytosol. aldehyde dehydrogenase [NAD(P)+] (EC 1.2.1.5), encoded by gnl_DSMZ_unitig_0_quiver_consensus_1266793_1265372 or gnl_DSMZ_unitig_0_quiver_consensus_1271596_1270181 or gnl_DSMZ_unitig_0_quiver_consensus_2336076_2337554 or gnl_DSMZ_unitig_0_quiver_consensus_240754_242169 or gnl_DSMZ_unitig_0_quiver_consensus_2675802_2677316 or gnl_DSMZ_unitig_0_quiver_consensus_3129301_3130752 or gnl_DSMZ_unitig_0_quiver_consensus_3474489_3475952 or gnl_DSMZ_unitig_0_quiver_consensus_3929091_3930542 or gnl_DSMZ_unitig_0_quiver_consensus_398703_397282 or gnl_DSMZ_unitig_0_quiver_consensus_4062040_4060589 or gnl_DSMZ_unitig_0_quiver_consensus_4098407_4096932 or gnl_DSMZ_unitig_0_quiver_consensus_4192410_4190968 or gnl_DSMZ_unitig_0_quiver_consensus_4339104_4340543 or gnl_DSMZ_unitig_0_quiver_consensus_5575875_5574460 or gnl_DSMZ_unitig_0_quiver_consensus_5932850_5931411 or gnl_DSMZ_unitig_0_quiver_consensus_6231957_6233459 or gnl_DSMZ_unitig_0_quiver_consensus_6529508_6530965 or gnl_DSMZ_unitig_0_quiver_consensus_6859512_6858040.
- H2O + NADP + Indoleacetaldehyde <-> 2 H+ + NADPH + Indoleacetate in the cytosol. aldehyde dehydrogenase (indole-3-acetaldehyde, NADP), mitochondrial (EC 1.2.1.5), encoded by gnl_DSMZ_unitig_0_quiver_consensus_1266793_1265372 or gnl_DSMZ_unitig_0_quiver_consensus_1271596_1270181 or gnl_DSMZ_unitig_0_quiver_consensus_2336076_2337554 or gnl_DSMZ_unitig_0_quiver_consensus_240754_242169 or gnl_DSMZ_unitig_0_quiver_consensus_2675802_2677316 or gnl_DSMZ_unitig_0_quiver_consensus_3129301_3130752 or gnl_DSMZ_unitig_0_quiver_consensus_3474489_3475952 or gnl_DSMZ_unitig_0_quiver_consensus_3929091_3930542 or gnl_DSMZ_unitig_0_quiver_consensus_398703_397282 or gnl_DSMZ_unitig_0_quiver_consensus_4062040_4060589 or gnl_DSMZ_unitig_0_quiver_consensus_4098407_4096932 or gnl_DSMZ_unitig_0_quiver_consensus_4192410_4190968 or gnl_DSMZ_unitig_0_quiver_consensus_4339104_4340543 or gnl_DSMZ_unitig_0_quiver_consensus_5575875_5574460 or gnl_DSMZ_unitig_0_quiver_consensus_5932850_5931411 or gnl_DSMZ_unitig_0_quiver_consensus_6231957_6233459 or gnl_DSMZ_unitig_0_quiver_consensus_6529508_6530965 or gnl_DSMZ_unitig_0_quiver_consensus_6859512_6858040.
- H2O + NAD + Decanal <-> 2 H+ + NADH + Decanoate in the cytosol. aldehyde dehydrogenase [NAD(P)+] (EC 1.2.1.5), encoded by gnl_DSMZ_unitig_0_quiver_consensus_1266793_1265372 or gnl_DSMZ_unitig_0_quiver_consensus_1271596_1270181 or gnl_DSMZ_unitig_0_quiver_consensus_2336076_2337554 or gnl_DSMZ_unitig_0_quiver_consensus_240754_242169 or gnl_DSMZ_unitig_0_quiver_consensus_2675802_2677316 or gnl_DSMZ_unitig_0_quiver_consensus_3129301_3130752 or gnl_DSMZ_unitig_0_quiver_consensus_3474489_3475952 or gnl_DSMZ_unitig_0_quiver_consensus_3929091_3930542 or gnl_DSMZ_unitig_0_quiver_consensus_398703_397282 or gnl_DSMZ_unitig_0_quiver_consensus_4062040_4060589 or gnl_DSMZ_unitig_0_quiver_consensus_4098407_4096932 or gnl_DSMZ_unitig_0_quiver_consensus_4192410_4190968 or gnl_DSMZ_unitig_0_quiver_consensus_4339104_4340543 or gnl_DSMZ_unitig_0_quiver_consensus_5575875_5574460 or gnl_DSMZ_unitig_0_quiver_consensus_5932850_5931411 or gnl_DSMZ_unitig_0_quiver_consensus_6231957_6233459 or gnl_DSMZ_unitig_0_quiver_consensus_6529508_6530965 or gnl_DSMZ_unitig_0_quiver_consensus_6859512_6858040. MetaNetX MNXR120268.
- H2O + NAD + Dodecanal <-> 2 H+ + NADH + ddca in the cytosol. aldehyde dehydrogenase [NAD(P)+] (EC 1.2.1.5), encoded by gnl_DSMZ_unitig_0_quiver_consensus_1266793_1265372 or gnl_DSMZ_unitig_0_quiver_consensus_1271596_1270181 or gnl_DSMZ_unitig_0_quiver_consensus_2336076_2337554 or gnl_DSMZ_unitig_0_quiver_consensus_240754_242169 or gnl_DSMZ_unitig_0_quiver_consensus_2675802_2677316 or gnl_DSMZ_unitig_0_quiver_consensus_3129301_3130752 or gnl_DSMZ_unitig_0_quiver_consensus_3474489_3475952 or gnl_DSMZ_unitig_0_quiver_consensus_3929091_3930542 or gnl_DSMZ_unitig_0_quiver_consensus_398703_397282 or gnl_DSMZ_unitig_0_quiver_consensus_4062040_4060589 or gnl_DSMZ_unitig_0_quiver_consensus_4098407_4096932 or gnl_DSMZ_unitig_0_quiver_consensus_4192410_4190968 or gnl_DSMZ_unitig_0_quiver_consensus_4339104_4340543 or gnl_DSMZ_unitig_0_quiver_consensus_5575875_5574460 or gnl_DSMZ_unitig_0_quiver_consensus_5932850_5931411 or gnl_DSMZ_unitig_0_quiver_consensus_6231957_6233459 or gnl_DSMZ_unitig_0_quiver_consensus_6529508_6530965 or gnl_DSMZ_unitig_0_quiver_consensus_6859512_6858040. MetaNetX MNXR120269.
- H2O + NAD + tetradecanal <-> 2 H+ + NADH + Myristic acid in the cytosol. aldehyde dehydrogenase [NAD(P)+] (EC 1.2.1.5), encoded by gnl_DSMZ_unitig_0_quiver_consensus_1266793_1265372 or gnl_DSMZ_unitig_0_quiver_consensus_1271596_1270181 or gnl_DSMZ_unitig_0_quiver_consensus_2336076_2337554 or gnl_DSMZ_unitig_0_quiver_consensus_240754_242169 or gnl_DSMZ_unitig_0_quiver_consensus_2675802_2677316 or gnl_DSMZ_unitig_0_quiver_consensus_3129301_3130752 or gnl_DSMZ_unitig_0_quiver_consensus_3474489_3475952 or gnl_DSMZ_unitig_0_quiver_consensus_3929091_3930542 or gnl_DSMZ_unitig_0_quiver_consensus_398703_397282 or gnl_DSMZ_unitig_0_quiver_consensus_4062040_4060589 or gnl_DSMZ_unitig_0_quiver_consensus_4098407_4096932 or gnl_DSMZ_unitig_0_quiver_consensus_4192410_4190968 or gnl_DSMZ_unitig_0_quiver_consensus_4339104_4340543 or gnl_DSMZ_unitig_0_quiver_consensus_5575875_5574460 or gnl_DSMZ_unitig_0_quiver_consensus_5932850_5931411 or gnl_DSMZ_unitig_0_quiver_consensus_6231957_6233459 or gnl_DSMZ_unitig_0_quiver_consensus_6529508_6530965 or gnl_DSMZ_unitig_0_quiver_consensus_6859512_6858040.
- H2O + NAD + pentanal <-> 2 H+ + NADH + Valerate in the cytosol. aldehyde dehydrogenase [NAD(P)+] (EC 1.2.1.5), encoded by gnl_DSMZ_unitig_0_quiver_consensus_1266793_1265372 or gnl_DSMZ_unitig_0_quiver_consensus_1271596_1270181 or gnl_DSMZ_unitig_0_quiver_consensus_2336076_2337554 or gnl_DSMZ_unitig_0_quiver_consensus_240754_242169 or gnl_DSMZ_unitig_0_quiver_consensus_2675802_2677316 or gnl_DSMZ_unitig_0_quiver_consensus_3129301_3130752 or gnl_DSMZ_unitig_0_quiver_consensus_3474489_3475952 or gnl_DSMZ_unitig_0_quiver_consensus_3929091_3930542 or gnl_DSMZ_unitig_0_quiver_consensus_398703_397282 or gnl_DSMZ_unitig_0_quiver_consensus_4062040_4060589 or gnl_DSMZ_unitig_0_quiver_consensus_4098407_4096932 or gnl_DSMZ_unitig_0_quiver_consensus_4192410_4190968 or gnl_DSMZ_unitig_0_quiver_consensus_4339104_4340543 or gnl_DSMZ_unitig_0_quiver_consensus_5575875_5574460 or gnl_DSMZ_unitig_0_quiver_consensus_5932850_5931411 or gnl_DSMZ_unitig_0_quiver_consensus_6231957_6233459 or gnl_DSMZ_unitig_0_quiver_consensus_6529508_6530965 or gnl_DSMZ_unitig_0_quiver_consensus_6859512_6858040.
- H2O + NAD + hexanal <-> 2 H+ + NADH + Hexanoate in the cytosol. aldehyde dehydrogenase [NAD(P)+] (EC 1.2.1.5), encoded by gnl_DSMZ_unitig_0_quiver_consensus_1266793_1265372 or gnl_DSMZ_unitig_0_quiver_consensus_1271596_1270181 or gnl_DSMZ_unitig_0_quiver_consensus_2336076_2337554 or gnl_DSMZ_unitig_0_quiver_consensus_240754_242169 or gnl_DSMZ_unitig_0_quiver_consensus_2675802_2677316 or gnl_DSMZ_unitig_0_quiver_consensus_3129301_3130752 or gnl_DSMZ_unitig_0_quiver_consensus_3474489_3475952 or gnl_DSMZ_unitig_0_quiver_consensus_3929091_3930542 or gnl_DSMZ_unitig_0_quiver_consensus_398703_397282 or gnl_DSMZ_unitig_0_quiver_consensus_4062040_4060589 or gnl_DSMZ_unitig_0_quiver_consensus_4098407_4096932 or gnl_DSMZ_unitig_0_quiver_consensus_4192410_4190968 or gnl_DSMZ_unitig_0_quiver_consensus_4339104_4340543 or gnl_DSMZ_unitig_0_quiver_consensus_5575875_5574460 or gnl_DSMZ_unitig_0_quiver_consensus_5932850_5931411 or gnl_DSMZ_unitig_0_quiver_consensus_6231957_6233459 or gnl_DSMZ_unitig_0_quiver_consensus_6529508_6530965 or gnl_DSMZ_unitig_0_quiver_consensus_6859512_6858040.
- H2O + NAD + Heptanal <-> 2 H+ + NADH + HPA in the cytosol. aldehyde dehydrogenase [NAD(P)+] (EC 1.2.1.5), encoded by gnl_DSMZ_unitig_0_quiver_consensus_1266793_1265372 or gnl_DSMZ_unitig_0_quiver_consensus_1271596_1270181 or gnl_DSMZ_unitig_0_quiver_consensus_2336076_2337554 or gnl_DSMZ_unitig_0_quiver_consensus_240754_242169 or gnl_DSMZ_unitig_0_quiver_consensus_2675802_2677316 or gnl_DSMZ_unitig_0_quiver_consensus_3129301_3130752 or gnl_DSMZ_unitig_0_quiver_consensus_3474489_3475952 or gnl_DSMZ_unitig_0_quiver_consensus_3929091_3930542 or gnl_DSMZ_unitig_0_quiver_consensus_398703_397282 or gnl_DSMZ_unitig_0_quiver_consensus_4062040_4060589 or gnl_DSMZ_unitig_0_quiver_consensus_4098407_4096932 or gnl_DSMZ_unitig_0_quiver_consensus_4192410_4190968 or gnl_DSMZ_unitig_0_quiver_consensus_4339104_4340543 or gnl_DSMZ_unitig_0_quiver_consensus_5575875_5574460 or gnl_DSMZ_unitig_0_quiver_consensus_5932850_5931411 or gnl_DSMZ_unitig_0_quiver_consensus_6231957_6233459 or gnl_DSMZ_unitig_0_quiver_consensus_6529508_6530965 or gnl_DSMZ_unitig_0_quiver_consensus_6859512_6858040.
- H2O + NAD + nonanal <-> 2 H+ + NADH + Nonanoate in the cytosol. aldehyde dehydrogenase [NAD(P)+] (EC 1.2.1.5), encoded by gnl_DSMZ_unitig_0_quiver_consensus_1266793_1265372 or gnl_DSMZ_unitig_0_quiver_consensus_1271596_1270181 or gnl_DSMZ_unitig_0_quiver_consensus_2336076_2337554 or gnl_DSMZ_unitig_0_quiver_consensus_240754_242169 or gnl_DSMZ_unitig_0_quiver_consensus_2675802_2677316 or gnl_DSMZ_unitig_0_quiver_consensus_3129301_3130752 or gnl_DSMZ_unitig_0_quiver_consensus_3474489_3475952 or gnl_DSMZ_unitig_0_quiver_consensus_3929091_3930542 or gnl_DSMZ_unitig_0_quiver_consensus_398703_397282 or gnl_DSMZ_unitig_0_quiver_consensus_4062040_4060589 or gnl_DSMZ_unitig_0_quiver_consensus_4098407_4096932 or gnl_DSMZ_unitig_0_quiver_consensus_4192410_4190968 or gnl_DSMZ_unitig_0_quiver_consensus_4339104_4340543 or gnl_DSMZ_unitig_0_quiver_consensus_5575875_5574460 or gnl_DSMZ_unitig_0_quiver_consensus_5932850_5931411 or gnl_DSMZ_unitig_0_quiver_consensus_6231957_6233459 or gnl_DSMZ_unitig_0_quiver_consensus_6529508_6530965 or gnl_DSMZ_unitig_0_quiver_consensus_6859512_6858040.
- H+ + NADH + Aldophosphamide <-> NAD + Alcophosphamide in the cytosol. alcophosphamide:NAD+ oxidoreductase (EC 1.1.1.1), encoded by gnl_DSMZ_unitig_0_quiver_consensus_1353390_1354496. KEGG R08281; MetaNetX MNXR111836.
- H2O + NAD + Aldophosphamide <-> 2 H+ + NADH + Carboxyphosphamide in the cytosol. carboxyphosphamide:NAD+ oxidoreductase (EC 1.2.1.5), encoded by gnl_DSMZ_unitig_0_quiver_consensus_1266793_1265372 or gnl_DSMZ_unitig_0_quiver_consensus_1271596_1270181 or gnl_DSMZ_unitig_0_quiver_consensus_2336076_2337554 or gnl_DSMZ_unitig_0_quiver_consensus_240754_242169 or gnl_DSMZ_unitig_0_quiver_consensus_2675802_2677316 or gnl_DSMZ_unitig_0_quiver_consensus_3129301_3130752 or gnl_DSMZ_unitig_0_quiver_consensus_3474489_3475952 or gnl_DSMZ_unitig_0_quiver_consensus_3929091_3930542 or gnl_DSMZ_unitig_0_quiver_consensus_398703_397282 or gnl_DSMZ_unitig_0_quiver_consensus_4062040_4060589 or gnl_DSMZ_unitig_0_quiver_consensus_4098407_4096932 or gnl_DSMZ_unitig_0_quiver_consensus_4192410_4190968 or gnl_DSMZ_unitig_0_quiver_consensus_4339104_4340543 or gnl_DSMZ_unitig_0_quiver_consensus_5575875_5574460 or gnl_DSMZ_unitig_0_quiver_consensus_5932850_5931411 or gnl_DSMZ_unitig_0_quiver_consensus_6231957_6233459 or gnl_DSMZ_unitig_0_quiver_consensus_6529508_6530965 or gnl_DSMZ_unitig_0_quiver_consensus_6859512_6858040. KEGG R08282; MetaNetX MNXR111837.
- H2O + NADP + Aldophosphamide <-> 2 H+ + NADPH + Carboxyphosphamide in the cytosol. carboxyphosphamide:NADP+ oxidoreductase (EC 1.2.1.5), encoded by gnl_DSMZ_unitig_0_quiver_consensus_1266793_1265372 or gnl_DSMZ_unitig_0_quiver_consensus_1271596_1270181 or gnl_DSMZ_unitig_0_quiver_consensus_2336076_2337554 or gnl_DSMZ_unitig_0_quiver_consensus_240754_242169 or gnl_DSMZ_unitig_0_quiver_consensus_2675802_2677316 or gnl_DSMZ_unitig_0_quiver_consensus_3129301_3130752 or gnl_DSMZ_unitig_0_quiver_consensus_3474489_3475952 or gnl_DSMZ_unitig_0_quiver_consensus_3929091_3930542 or gnl_DSMZ_unitig_0_quiver_consensus_398703_397282 or gnl_DSMZ_unitig_0_quiver_consensus_4062040_4060589 or gnl_DSMZ_unitig_0_quiver_consensus_4098407_4096932 or gnl_DSMZ_unitig_0_quiver_consensus_4192410_4190968 or gnl_DSMZ_unitig_0_quiver_consensus_4339104_4340543 or gnl_DSMZ_unitig_0_quiver_consensus_5575875_5574460 or gnl_DSMZ_unitig_0_quiver_consensus_5932850_5931411 or gnl_DSMZ_unitig_0_quiver_consensus_6231957_6233459 or gnl_DSMZ_unitig_0_quiver_consensus_6529508_6530965 or gnl_DSMZ_unitig_0_quiver_consensus_6859512_6858040. KEGG R08283; MetaNetX MNXR111838.
- NAD + 2-Phenyl-1,3-propanediol monocarbamate <-> H+ + NADH + 3-Carbamoyl-2-phenylpropionaldehyde in the cytosol. 2-phenyl-1,3-propanediol monocarbamate:NAD+ oxidoreductase (EC 1.1.1.1), encoded by gnl_DSMZ_unitig_0_quiver_consensus_1353390_1354496. KEGG R08306; MetaNetX MNXR111858.
- H2O + NAD + 3-Carbamoyl-2-phenylpropionaldehyde <-> 2 H+ + NADH + 3-Carbamoyl-2-phenylpropionic acid in the cytosol. 3-carbamoyl-2-phenylpropionaldehyde:NAD+ oxidoreductase (EC 1.2.1.5), encoded by gnl_DSMZ_unitig_0_quiver_consensus_1266793_1265372 or gnl_DSMZ_unitig_0_quiver_consensus_1271596_1270181 or gnl_DSMZ_unitig_0_quiver_consensus_2336076_2337554 or gnl_DSMZ_unitig_0_quiver_consensus_240754_242169 or gnl_DSMZ_unitig_0_quiver_consensus_2675802_2677316 or gnl_DSMZ_unitig_0_quiver_consensus_3129301_3130752 or gnl_DSMZ_unitig_0_quiver_consensus_3474489_3475952 or gnl_DSMZ_unitig_0_quiver_consensus_3929091_3930542 or gnl_DSMZ_unitig_0_quiver_consensus_398703_397282 or gnl_DSMZ_unitig_0_quiver_consensus_4062040_4060589 or gnl_DSMZ_unitig_0_quiver_consensus_4098407_4096932 or gnl_DSMZ_unitig_0_quiver_consensus_4192410_4190968 or gnl_DSMZ_unitig_0_quiver_consensus_4339104_4340543 or gnl_DSMZ_unitig_0_quiver_consensus_5575875_5574460 or gnl_DSMZ_unitig_0_quiver_consensus_5932850_5931411 or gnl_DSMZ_unitig_0_quiver_consensus_6231957_6233459 or gnl_DSMZ_unitig_0_quiver_consensus_6529508_6530965 or gnl_DSMZ_unitig_0_quiver_consensus_6859512_6858040. KEGG R08307; MetaNetX MNXR111859.
- NAD + 4-Hydroxy-5-phenyltetrahydro-1,3-oxazin-2-one <-> H+ + NADH + 5-Phenyl-1,3-oxazinane-2,4-dione in the cytosol. 4-hydroxy-5-phenyltetrahydro-1,3-oxazin-2-one:NAD+ oxidoreductase (EC 1.1.1.1), encoded by gnl_DSMZ_unitig_0_quiver_consensus_1353390_1354496. KEGG R08310; MetaNetX MNXR111862.
- NAD + trans-3-Chloro-2-propene-1-ol <-> H+ + NADH + 3-Chloroallyl aldehyde in the cytosol. trans-3-Chloro-2-propene-1-ol:NAD+ oxidoreductase (EC 1.1.1.1), encoded by gnl_DSMZ_unitig_0_quiver_consensus_1353390_1354496. KEGG R05233; MetaNetX MNXR109409.
- NAD + cis-3-Chloro-2-propene-1-ol <-> H+ + NADH + cis-3-Chloroallyl aldehyde in the cytosol. cis-3-Chloro-2-propene-1-ol:NAD+ oxidoreductase (EC 1.1.1.1), encoded by gnl_DSMZ_unitig_0_quiver_consensus_1353390_1354496. KEGG R05234; MetaNetX MNXR109410.

Genes: gnl_DSMZ_unitig_0_quiver_consensus_1266793_1265372, gnl_DSMZ_unitig_0_quiver_consensus_1271596_1270181, gnl_DSMZ_unitig_0_quiver_consensus_2336076_2337554, gnl_DSMZ_unitig_0_quiver_consensus_240730_242166, gnl_DSMZ_unitig_0_quiver_consensus_2675802_2677316, gnl_DSMZ_unitig_0_quiver_consensus_3129301_3130752, gnl_DSMZ_unitig_0_quiver_consensus_3474489_3475952, gnl_DSMZ_unitig_0_quiver_consensus_3929091_3930542, gnl_DSMZ_unitig_0_quiver_consensus_398703_397282, gnl_DSMZ_unitig_0_quiver_consensus_4062040_4060589, gnl_DSMZ_unitig_0_quiver_consensus_4098407_4096932, gnl_DSMZ_unitig_0_quiver_consensus_4192410_4190968, gnl_DSMZ_unitig_0_quiver_consensus_4339104_4340543, gnl_DSMZ_unitig_0_quiver_consensus_5575875_5574460, gnl_DSMZ_unitig_0_quiver_consensus_5932850_5931411, gnl_DSMZ_unitig_0_quiver_consensus_6231957_6233459, gnl_DSMZ_unitig_0_quiver_consensus_6529508_6530965, gnl_DSMZ_unitig_0_quiver_consensus_6630116_6631471, gnl_DSMZ_unitig_0_quiver_consensus_6859512_6858040, gnl_DSMZ_unitig_0_quiver_consensus_240754_242169, gnl_DSMZ_unitig_0_quiver_consensus_3808007_3809530, gnl_DSMZ_unitig_0_quiver_consensus_1353390_1354496, gnl_DSMZ_unitig_0_quiver_consensus_3168040_3167264, gnl_DSMZ_unitig_0_quiver_consensus_3530375_3531217, gnl_DSMZ_unitig_0_quiver_consensus_3532448_3533281, gnl_DSMZ_unitig_0_quiver_consensus_1269970_1268834, gnl_DSMZ_unitig_0_quiver_consensus_1581801_1582934, gnl_DSMZ_unitig_0_quiver_consensus_2678743_2679873, gnl_DSMZ_unitig_0_quiver_consensus_3471936_3473072, gnl_DSMZ_unitig_0_quiver_consensus_6373296_6372193, gnl_DSMZ_unitig_0_quiver_consensus_3129274_3130752, gnl_DSMZ_unitig_0_quiver_consensus_3474537_3475964, gnl_DSMZ_unitig_0_quiver_consensus_819159_820610, gnl_DSMZ_unitig_0_quiver_consensus_5932829_5931387, gnl_DSMZ_unitig_0_quiver_consensus_6529499_6530944, gnl_DSMZ_unitig_0_quiver_consensus_1266850_1265372, gnl_DSMZ_unitig_0_quiver_consensus_4192410_4190962

Subsystem: L-tryptophan degradation V (side chain pathway)